AGORA2 Rikenellaceae nov ERR2221101: genome-scale metabolic model of Rikenellaceae nov ERR2221101 (version 2.01)
AGORA2 reconstructs the metabolism of human-associated microbes: drafts from KBase/ModelSEED refined with the DEMETER pipeline (Heinken et al. 2023, PMID 36658342).

The model has 891 reactions, 902 metabolites and 466 genes. Metabolites by compartment: cytosol 774, extracellular space 64, periplasm 64.

Subsystems (reactions, genes):
- Glycerophospholipid metabolism: 144, 19
- Transport, periplasmatic: 133, 0
- Fatty acid synthesis: 103, 9
- Exchange/demand reaction: 70, 112
- Cell wall biosynthesis: 46, 28
- Nucleotide interconversion: 40, 24
- Lipopolysaccharide biosynthesis: 30, 14
- Glycolysis/gluconeogenesis: 21, 20
- Folate metabolism: 19, 19
- Peptide metabolism: 18, 3
- Terpenoid backbone biosynthesis: 14, 8
- NAD metabolism: 13, 11
- Ubiquinone and other terpenoid-quinone biosynthesis: 12, 0
- Glycine, serine, alanine, and threonine metabolism: 12, 21
- Purine synthesis: 11, 11
- Pyrimidine synthesis: 11, 14
- Citric acid cycle: 11, 12
- Vitamin B6 metabolism: 10, 8
- Pentose phosphate pathway: 10, 10
- CoA synthesis: 9, 10
- Vitamin B2 metabolism: 9, 12
- Pyruvate metabolism: 8, 9
- Glutamate metabolism: 8, 10
- Purine catabolism: 7, 6
- Methionine and cysteine metabolism: 7, 8
- Thiamine metabolism: 7, 9
- Phenylalanine metabolism: 7, 9
- Arginine and proline metabolism: 6, 8
- Vitamin B12 metabolism: 6, 0
- Reactions with no subsystem: 6, 0
- Valine, leucine, and isoleucine metabolism: 6, 3
- Pyrimidine catabolism: 5, 5
- Lysine metabolism: 5, 5
- Propanoate metabolism: 4, 8
- Beta-alanine metabolism: 4, 2
- Nucleotide salvage pathway: 4, 4
- Alanine and aspartate metabolism: 4, 5
- Cholesterol metabolism: 4, 3
- Fructose and mannose metabolism: 4, 7
- Aminosugar metabolism: 4, 4
- Histidine metabolism: 4, 7
- Tryptophan metabolism: 3, 4
- Urea cycle: 3, 3
- Fatty acid oxidation: 2, 4
- Glutathione metabolism: 2, 3
- Butanoate metabolism: 2, 2
- Nucleotide sugar metabolism: 2, 4
- Galactose metabolism: 2, 2
- Starch and sucrose metabolism: 2, 3
- Unassigned: 2, 5
- ROS detoxification: 2, 5
- Aminobenzoate degradation: 1, 2
- Pentose and glucuronate interconversions: 1, 2
- Benzoate degradation: 1, 1
- Methane metabolism: 1, 3
- Heme synthesis: 1, 1
- tRNA Charging: 1, 1
- Glyoxylate and dicarboxylate metabolism: 1, 1
- Tetrahydrobiopterin metabolism: 1, 2
- Miscellaneous: 1, 0
- Drug metabolism: 1, 0
- Others: 1, 1
- Sulfur metabolism: 1, 1
- Tyrosine metabolism: 1, 3